Path2Models BMID000000142623: Dioxin degradation
Organism: Staphylococcus aureus subsp. aureus T0131
2 reactions and 2 genes.
The model assigns no subsystems; reactions are grouped by the KEGG pathway of their KEGG reaction, so a group may be only a fragment of its pathway. Arrows are two-way because the pipeline did not curate directions.

reaction | equation | compartment | EC | gene rule | PMID
MNXR353_i: acetaldehyde:NAD+ oxidoreductase (CoA-acetylating) | H(+) + NADH(2-) + acetyl-CoA(4-) ⇌ CoA + acetaldehyde + NAD(+) | intracellular | 1.2.1.10 | SAT0131_00138 | -
MNXR59574_i: R03966 | (3E)-2-oxohex-3-enedioate ⇌ (3E)-2-oxohex-3-enedioate | intracellular | 5.3.2.-, 5.3.2.6 | SAT0131_01435 | -

Genes: SAT0131_01435, SAT0131_00138